Cardiolipin Biosynthesis CL(i-12:0/i-20:0/a-25:0/i-24:0)[rac] (PW556126)

Organism: Mus musculus
Category: Metabolic
Propagated by homology from PW500914

Summary
Cardiolipin (CL) is an important component of the inner mitochondrial membrane where it constitutes about 20% of the total lipid composition. It is essential for the optimal function of numerous enzymes that are involved in mitochondrial energy metabolism (Wikipedia). Cardiolipin biosynthesis occurs mainly in the mitochondria, but there also exists an alternative synthesis route for CDP-diacylglycerol that takes place in the endoplasmic reticulum. This second route may supplement this pathway. All membrane-localized enzymes are coloured dark green in the image. First, dihydroxyacetone phosphate (or glycerone phosphate) from glycolysis is used by the cytosolic enzyme glycerol-3-phosphate dehydrogenase [NAD(+)] to synthesize sn-glycerol 3-phosphate. Second, the mitochondrial outer membrane enzyme glycerol-3-phosphate acyltransferase esterifies an acyl-group to the sn-1 position of sn-glycerol 3-phosphate to form 1-acyl-sn-glycerol 3-phosphate (lysophosphatidic acid or LPA). Third, the enzyme 1-acyl-sn-glycerol-3-phosphate acyltransferase converts LPA into phosphatidic acid (PA or 1,2-diacyl-sn-glycerol 3-phosphate) by esterifying an acyl-group to the sn-2 position of the glycerol backbone. PA is then transferred to the inner mitochondrial membrane to continue cardiolipin synthesis. Fourth, magnesium-dependent phosphatidate cytidylyltransferase catalyzes the conversion of PA into CDP-diacylglycerol. Fifth, CDP-diacylglycerol--glycerol-3-phosphate 3-phosphatidyltransferase synthesizes phosphatidylglycerophosphate (PGP). Sixth, phosphatidylglycerophosphatase and protein-tyrosine phosphatase dephosphorylates PGP to form phosphatidylglycerol (PG). Last, cardiolipin synthase catalyzes the synthesis of cardiolipin by transferring a phosphatidyl group from a second CDP-diacylglycerol to PG. It requires a divalent metal cation cofactor.

Reactions among these elements
1. Dihydroxyacetone phosphate + NADH => Glycerol 3-phosphate + NAD; catalysed by Glycerol-3-phosphate dehydrogenase [NAD(+)], cytoplasmic (Gpd1)
2. Isododecanoyl-CoA + Glycerol 3-phosphate => Coenzyme A + LysoPA(i-12:0/0:0); catalysed by Glycerol-3-phosphate acyltransferase
3. LysoPA(i-12:0/0:0) + Isoeicosanoyl-CoA => PA(i-12:0/i-20:0) + Coenzyme A; catalysed by 1-Acyl-sn-glycerol-3-phosphate acyltransferase epsilon
4. Cytidine triphosphate + PA(i-12:0/i-20:0) => Pyrophosphate + CDP-DG(i-12:0/i-20:0); catalysed by Phosphatidate cytidylyltransferase 2
5. CDP-DG(i-12:0/i-20:0) + Glycerol 3-phosphate => PGP(i-12:0/i-20:0) + Cytidine monophosphate; catalysed by CDP-diacylglycerol--glycerol-3-phosphate 3-phosphatidyltransferase, mitochondrial

Proteins
Glycerol-3-phosphate dehydrogenase [NAD(+)], cytoplasmic (Gpd1, P13707); Glycerol-3-phosphate dehydrogenase [NAD(+)], cytoplasmic (Gpd1, Q5DTS5); 1-Acyl-sn-glycerol-3-phosphate acyltransferase epsilon (Agpat5, Q9D1E8); 1-acyl-sn-glycerol-3-phosphate acyltransferase epsilon (Agpat5, Q8CGN6); Phosphatidate cytidylyltransferase 2 (Cds2, Q99L43); Phosphatidate cytidylyltransferase 2 (Cds2, Q6NSU1); CDP-diacylglycerol--glycerol-3-phosphate 3-phosphatidyltransferase, mitochondrial (Pgs1, Q8BHF7); CDP-diacylglycerol--glycerol-3-phosphate 3-phosphatidyltransferase, mitochondrial (Pgs1, Q8R4R7); Phosphatidylglycerophosphatase and protein-tyrosine phosphatase 1 (Ptpmt1, Q66GT5); Phosphatidylglycerophosphatase and protein-tyrosine phosphatase 1 (Ptpmt1, Q9D622); Glycerol-3-phosphate acyltransferase; Cardiolipin synthase

Genes in the diagram
Gpam, Crls1

Metabolites
CDP-DG(a-25:0/i-24:0); CDP-DG(i-12:0/i-20:0); Coenzyme A; Cytidine monophosphate; Cytidine triphosphate; Dihydroxyacetone phosphate; Glycerol 3-phosphate; Hydrogen Ion; Isododecanoyl-CoA; Isoeicosanoyl-CoA; LysoPA(i-12:0/0:0); NAD; NADH; PA(i-12:0/i-20:0); PG(16:0/16:0); PGP(i-12:0/i-20:0); Phosphate; Pyrophosphate; Water